Pantoea.dispersa_20_model (LanCong07/maize): Inorganic Ion Transport and Metabolism
Organism: Pantoea dispersa
4 reactions and 3 genes.
The model file names no subsystems; reactions are grouped by the subsystem or pathway that their identifiers have in BiGG, VMH, KEGG or MetaCyc, so a group may be only a fragment of its pathway.

- ATP [cytosol] + H2O [cytosol] + Potassium [periplasm] → ADP [cytosol] + H+ [cytosol] + Potassium [cytosol] + Phosphate [cytosol]. Potassium ABC transporter (periplasm) (EC 3.6.3.10, 3.6.3.12), encoded by bin2_fa_18.
- H+ [periplasm] + Potassium [periplasm] → H+ [cytosol] + Potassium [cytosol]. Potassium transport in via proton symport (periplasm), encoded by bin2_fa_2.
- ATP [cytosol] + H2O [cytosol] + Magnesium [periplasm] → ADP [cytosol] + H+ [cytosol] + Magnesium [cytosol] + Phosphate [cytosol]. Magnesium (Mg+2) ABC transporter (ubtake, periplasm) (EC 3.6.3.2), encoded by bin2_fa_15.
- ATP [cytosol] + H2O [cytosol] + Nickel [periplasm] → ADP [cytosol] + H+ [cytosol] + Nickel [cytosol] + Phosphate [cytosol]. Nickel transport via ABC system (uptake, periplasm) (EC 3.6.3.24), encoded by bin2_fa_15.